One subsystem of GCA_000165735.1 (dienerlab/2026_strain_course), a genome-scale metabolic model of an organism or community that the file does not name: 6 reactions and 3 genes.

- NADP + Ethanol ⇌ H+ + NADPH + Acetaldehyde in the cytosol. Ethanol:NADP+ oxidoreductase (EC 1.1.1.2), encoded by GL538197_1_3.
- NADP + Glycerol ⇌ H+ + NADPH + D-Glyceraldehyde in the cytosol. Glycerol:NADP+ oxidoreductase (EC 1.1.1.21), encoded by GL538197_1_3 or GL538209_1_27.
- NADPH + Mevaldate → NADP + Mevalonic acid in the cytosol. (R)-Mevalonate:NADP+ oxidoreductase (EC 1.1.1.2), encoded by GL538197_1_3.
- D-Xylonate → H2O + 2-Dehydro-3-deoxy-D-xylonate in the cytosol. D-Xylonate hydro-lyase (EC 4.2.1.82), encoded by GL538185_1_85.
- NADP + Tryptophol ⇌ H+ + NADPH + Indoleacetaldehyde in the cytosol. indole-3-ethanol:NADP+ oxidoreductase (EC 1.1.1.2), encoded by GL538197_1_3.
- NADP + 6-Hydroxyhexanoate ⇌ H+ + NADPH + 6-Oxohexanoate in the cytosol. 6-Hydroxyhexanoate:NADP+ oxidoreductase (EC 1.1.1.2), encoded by GL538197_1_3.

Subsystem: ethylene glycol biosynthesis (engineered)